Cardiolipin Biosynthesis CL(22:6(4Z,7Z,10Z,13Z,16Z,19Z)/22:5(4Z,7Z,10Z,13Z,16Z)/22:5(7Z,10Z,13Z,16Z,19Z)/18:2(9Z,12Z)) (SMP0254601)

Organism: Homo sapiens
Category: Metabolite Pathway / Metabolic

Summary
Cardiolipin (CL) is an important component of the inner mitochondrial membrane where it constitutes about 20% of the total lipid composition. It is essential for the optimal function of numerous enzymes that are involved in mitochondrial energy metabolism (Wikipedia). Cardiolipin biosynthesis occurs mainly in the mitochondria, but there also exists an alternative synthesis route for CDP-diacylglycerol that takes place in the endoplasmic reticulum. This second route may supplement this pathway. All membrane-localized enzymes are coloured dark green in the image. First, dihydroxyacetone phosphate (or glycerone phosphate) from glycolysis is used by the cytosolic enzyme glycerol-3-phosphate dehydrogenase [NAD(+)] to synthesize sn-glycerol 3-phosphate. Second, the mitochondrial outer membrane enzyme glycerol-3-phosphate acyltransferase esterifies an acyl-group to the sn-1 position of sn-glycerol 3-phosphate to form 1-acyl-sn-glycerol 3-phosphate (lysophosphatidic acid or LPA). Third, the enzyme 1-acyl-sn-glycerol-3-phosphate acyltransferase converts LPA into phosphatidic acid (PA or 1,2-diacyl-sn-glycerol 3-phosphate) by esterifying an acyl-group to the sn-2 position of the glycerol backbone. PA is then transferred to the inner mitochondrial membrane to continue cardiolipin synthesis. Fourth, magnesium-dependent phosphatidate cytidylyltransferase catalyzes the conversion of PA into CDP-diacylglycerol. Fifth, CDP-diacylglycerol--glycerol-3-phosphate 3-phosphatidyltransferase synthesizes phosphatidylglycerophosphate (PGP). Sixth, phosphatidylglycerophosphatase and protein-tyrosine phosphatase dephosphorylates PGP to form phosphatidylglycerol (PG). Last, cardiolipin synthase catalyzes the synthesis of cardiolipin by transferring a phosphatidyl group from a second CDP-diacylglycerol to PG. It requires a divalent metal cation cofactor.

References
PMID 16678169, PMID 21173190, PMID 22409430, PMID 18238778, PMID 16460752, PMID 24549054, PMID 7772607, PMID 14702039, PMID 17974005